Path2Models BMID000000141700: Phenylalanine metabolism
Organism: Lactobacillus amylovorus (strain GRL 1112)
3 reactions and 7 genes.
The model assigns no subsystems; reactions are grouped by the KEGG pathway of their KEGG reaction, so a group may be only a fragment of its pathway. Arrows are two-way because the pipeline did not curate directions.

reaction | equation | compartment | EC | gene rule | PMID
MNXR353_i: acetaldehyde:NAD+ oxidoreductase (CoA-acetylating) | H(+) + NADH(2-) + acetyl-CoA(4-) <=> CoA + acetaldehyde + NAD(+) | intracellular | 1.2.1.10 | LA2_02445 or MetaCyc_GI0Z_517_MONOMER | -
MNXR15084_i: Phenylethylalcohol:NAD+ oxidoreductase | H(+) + NADH(2-) + phenylacetaldehyde <=> 2-phenylethanol + NAD(+) | intracellular | 1.1.1.1, 1.1.1.90 | MetaCyc_GI0Z_517_MONOMER or MetaCyc_GI0Z_621_MONOMER or MetaCyc_GI0Z_2091_MONOMER | -
MNXR32168_i: L-Phenylalanine:2-oxoglutarate aminotransferase | 2-oxoglutarate + L-phenylalanine <=> keto-phenylpyruvate + L-glutamate | intracellular | 2.6.1.1, 2.6.1.24, 2.6.1.42, 2.6.1.5, 2.6.1.57, 2.6.1.58, 2.6.1.60, 2.6.1.7, 2.6.1.9 | MetaCyc_GI0Z_568_MONOMER or MetaCyc_GI0Z_929_MONOMER or MetaCyc_GI0Z_1001_MONOMER | -